Brassinosteroid biosynthesis in Geobacter bemidjiensis (strain Bem / ATCC BAA-1014 / DSM 16622)
Subsystem of Path2Models BMID000000140854, a genome-scale metabolic model of Geobacter bemidjiensis (strain Bem / ATCC BAA-1014 / DSM 16622). It holds 1 reaction and 1 gene.
The model assigns no subsystems; reactions are grouped by the KEGG pathway of their KEGG reaction, so a group may be only a fragment of its pathway. Arrows are two-way because the pipeline did not curate directions.

reaction | equation | compartment | EC | gene rule | PMID
3-beta-hydroxysteroid dehydrogenase | H(+) + NADH(2-) + campest-4-en-3-one <=> campest-4-en-3beta-ol + NAD(+) | intracellular | 1.1.1.-, 1.1.1.145 | MetaCyc_GHFR_2149_MONOMER | -